One subsystem of SRR9275015.asm1 (Gibbons-Lab/2021_microbiome_course_data), a genome-scale metabolic model of an organism or community that the file does not name: 84 reactions and 45 genes.
The model file names no subsystems; reactions are grouped by the subsystem or pathway that their identifiers have in BiGG, VMH, KEGG or MetaCyc, so a group may be only a fragment of its pathway.

1. Adenine deaminase, EC 3.5.4.2
   Adenine + H2O + H+ => Hypoxanthine + Ammonium  (cytosol)
   Genes: k141_52_105

2. Hypoxanthine phosphoribosyltransferase (Hypoxanthine), EC 2.4.2.8
   Hypoxanthine + 5-Phospho-alpha-D-ribose 1-diphosphate => IMP + Diphosphate  (cytosol)
   Genes: k141_54_33

3. Purine-nucleoside phosphorylase (Inosine), EC 2.4.2.1, 2.4.2.15
   Inosine + Phosphate <=> Hypoxanthine + Alpha-D-Ribose 1-phosphate  (cytosol)

4. Purine-nucleoside phosphorylase (Deoxyinosine), EC 2.4.2.1, 2.4.2.4
   Deoxyinosine + Phosphate <=> 2-Deoxy-D-ribose 1-phosphate + Hypoxanthine  (cytosol)

5. Thymidine phosphorylase, EC 2.4.2.2, 2.4.2.4
   Phosphate + Thymidine <=> 2-Deoxy-D-ribose 1-phosphate + Thymine  (cytosol)

6. Purine-nucleoside phosphorylase (Xanthosine), EC 2.4.2.-, 2.4.2.1
   Phosphate + Xanthosine <=> Alpha-D-Ribose 1-phosphate + Xanthine  (cytosol)

7. Pyrimidine-nucleoside phosphorylase (uracil), EC 2.4.2.2, 2.4.2.3
   Phosphate + Uridine <=> Alpha-D-Ribose 1-phosphate + Uracil  (cytosol)

8. Dihydrouracil dehydrogenase (NAD), EC 1.3.1.1
   5,6-dihydrouracil + NAD+ <=> H+ + NADH + Uracil  (cytosol)
   Genes: k141_66_122

9. Uracil phosphoribosyltransferase, EC 2.4.2.9
   5-Phospho-alpha-D-ribose 1-diphosphate + Uracil => Diphosphate + UMP  (cytosol)
   Genes: k141_26_35

10. UMP kinase, EC 2.7.4.14, 2.7.4.22, 2.7.4.4
   ATP + UMP <=> ADP + UDP  (cytosol)
   Genes: k141_79_153 or k141_79_97 or (k141_79_153 and k141_79_97)

11. Xanthine phosphoribosyltransferase, EC 2.4.2.22, 2.4.2.8
   5-Phospho-alpha-D-ribose 1-diphosphate + Xanthine => Diphosphate + Xanthosine 5'-phosphate  (cytosol)
   Genes: k141_54_33 or k141_74_43

12. Adenylate kinase, EC 2.7.4.3
   AMP + ATP <=> 2 ADP  (cytosol)
   Genes: k141_9_29

13. Adentylate kinase (GTP), EC 2.7.4.10, 2.7.4.4
   AMP + GTP <=> ADP + GDP  (cytosol)
   Genes: k141_9_29

14. Adenylate cyclase, EC 4.6.1.1
   ATP => CAMP + Diphosphate  (cytosol)
   Genes: k141_74_29

15. 3',5'-cyclic-nucleotide phosphodiesterase, EC 3.1.4.17, 3.1.4.53
   CAMP + H2O => AMP + H+  (cytosol)

16. Adenosine kinase, EC 2.7.1.20, 2.7.1.74
   Adenosine + ATP => ADP + AMP + H+  (cytosol)
   Genes: k141_9_29

17. ADPribose diphosphatase, EC 3.6.1.13
   ADPribose + H2O => AMP + 2 H+ + Alpha-D-Ribose 5-phosphate  (cytosol)
   Genes: k141_59_11 or k141_59_7

18. Adenine phosphoribosyltransferase, EC 2.4.2.7, 2.4.2.8
   Adenine + 5-Phospho-alpha-D-ribose 1-diphosphate => AMP + Diphosphate  (cytosol)
   Genes: k141_54_33 or k141_79_105

19. Ap4A synthetase, EC 2.7.7
   2 ATP + H+ => P1,P4-Bis(5'-adenosyl) tetraphosphate + Diphosphate  (cytosol)
   Genes: k141_54_5

20. Ap4A hydrolase, EC 3.6.1.41
   P1,P4-Bis(5'-adenosyl) tetraphosphate + H2O => 2 ADP + 2 H+  (cytosol)

21. ATP amine hydrolysis (spontaneous), EC 3.5.4.17, 3.5.4.18
   ATP + H2O + H+ => ITP + Ammonium  (cytosol)
   Genes: none (spontaneous)

22. Adentylate kinase (ITP)
   AMP + ITP <=> ADP + IDP  (cytosol)
   Genes: k141_9_29

23. Nucleoside triphosphate pyrophosphorylase (itp), EC 3.6.1.-, 3.6.1.8, 3.6.1.9
   H2O + ITP => H+ + IMP + Diphosphate  (cytosol)
   Genes: k141_27_32 or k141_74_84

24. Cytosine deaminase, EC 3.5.4.1
   Cytosine + H2O + H+ => Ammonium + Uracil  (cytosol)
   Genes: k141_40_10 or k141_62_118

25. Cytidylate kinase (CMP), EC 2.7.4.14, 2.7.4.25
   ATP + CMP <=> ADP + CDP  (cytosol)
   Genes: k141_79_97

26. Nucleoside-diphosphate kinase (ATP:CDP), EC 2.7.4.6
   ATP + CDP <=> ADP + CTP  (cytosol)
   Genes: k141_9_29

27. Nucleoside-triphosphatase (CTP), EC 3.6.1.15, 3.6.1.5
   CTP + H2O => CDP + H+ + Phosphate  (cytosol)
   Genes: k141_27_31

28. Pyruvate kinase(4), EC 2.7.1.40
   CDP + H+ + Phosphoenolpyruvate => CTP + Pyruvate  (cytosol)
   Genes: k141_59_12

29. Nucleoside triphosphate pyrophosphorylase (ctp), EC 3.6.1.65, 3.6.1.8, 3.6.1.9
   CTP + H2O => CMP + H+ + Diphosphate  (cytosol)
   Genes: k141_52_100 or k141_66_107

30. Ribonucleoside triphosphate reductase  CTP, EC 1.17.4.2
   CTP + Reduced thioredoxin => DCTP + H2O + Oxidized thioredoxin  (cytosol)
   Genes: k141_41_3 or k141_62_187 or (k141_62_186 and k141_62_187)

31. DCTP deaminase, EC 3.5.4.13
   DCTP + H2O + H+ => DUTP + Ammonium  (cytosol)
   Genes: k141_40_14

32. DUTP diphosphatase, EC 3.6.1.-, 3.6.1.23, 3.6.1.9
   DUTP + H2O => DUMP + H+ + Diphosphate  (cytosol)
   Genes: k141_27_32 or k141_52_3 or k141_74_84

33. Thymidylate synthase, EC 2.1.1.45
   DUMP + 5,10-Methylenetetrahydrofolate => 7,8-Dihydrofolate + DTMP  (cytosol)
   Genes: k141_54_17

34. DTMP kinase, EC 2.7.4.12, 2.7.4.13, 2.7.4.9
   ATP + DTMP <=> ADP + DTDP  (cytosol)
   Genes: k141_66_183

35. Nucleoside-diphosphate kinase (ATP:dTDP), EC 2.7.4.6
   ATP + DTDP <=> ADP + DTTP  (cytosol)
   Genes: k141_9_29

36. Uridylate kinase (dUMP), EC 2.7.4.13, 2.7.4.4, 2.7.4.9
   ATP + DUMP <=> ADP + DUDP  (cytosol)
   Genes: k141_66_183 or k141_79_153 or k141_79_97

37. Nucleoside-diphosphate kinase (ATP:dUDP), EC 2.7.4.6
   ATP + DUDP <=> ADP + DUTP  (cytosol)
   Genes: k141_9_29

38. Nucleoside-diphosphate kinase (ATP:dCDP), EC 2.7.4.6
   ATP + DCDP <=> ADP + DCTP  (cytosol)
   Genes: k141_9_29

39. Nucleoside triphosphate pyrophosphorylase (dctp), EC 3.6.1.12, 3.6.1.65, 3.6.1.9
   DCTP + H2O => DCMP + H+ + Diphosphate  (cytosol)
   Genes: k141_52_100 or k141_66_107

40. Cytidylate kinase (dCMP), EC 2.7.4.13, 2.7.4.14, 2.7.4.25
   ATP + DCMP <=> ADP + DCDP  (cytosol)
   Genes: k141_79_97

41. Ribonucleoside-triphosphate reductase (CTP) (flavodoxin)
   CTP + Flavodoxin (reduced) - obsolete => DCTP + Flavodoxin (oxidized) - obsolete + H2O  (cytosol)
   Genes: k141_62_187 or (k141_62_186 and k141_62_187)

42. Ribonucleoside-diphosphate reductase (CDP), EC 1.17.4.1
   CDP + Reduced thioredoxin => DCDP + H2O + Oxidized thioredoxin  (cytosol)
   Genes: k141_41_3 or k141_66_5 or (k141_66_3 and k141_66_5) or (k141_66_3 and k141_66_5 and k141_66_6)

43. Ribonucleoside-diphosphate reductase (CDP) (glutaredoxin)
   CDP + Glutaredoxin (reduced) => DCDP + Glutaredoxin (oxidized) + H2O  (cytosol)
   Genes: k141_66_3 and k141_66_5

44. Deoxyadenylate kinase, EC 2.7.4.11, 2.7.4.13, 2.7.4.3
   ATP + DAMP <=> ADP + DADP  (cytosol)
   Genes: k141_9_29

45. Nucleoside-diphosphate kinase (ATP:dADP), EC 2.7.4.6
   ATP + DADP <=> ADP + DATP  (cytosol)
   Genes: k141_9_29

46. DATP amine hydrolysis (spontaneous)
   DATP + H2O + H+ => DITP(4-) + Ammonium  (cytosol)
   Genes: none (spontaneous)

47. Nucleoside triphosphate pyrophosphorylase (ditp), EC 3.6.1.-, 3.6.1.66
   DITP(4-) + H2O => DIMP C10H12N4O7P + H+ + Diphosphate  (cytosol)
   Genes: k141_27_32 or k141_74_84

48. 5'-nucleotidase (dIMP)
   DIMP C10H12N4O7P + H2O => Deoxyinosine + Phosphate  (cytosol)

49. Diguanylate cyclase
   2 GTP => Cyclic diguanosine monophosphate + 2 Diphosphate  (cytosol)
   Genes: k141_39_10 or k141_39_9 or k141_62_100 or k141_62_94

50. GTP diphosphohydrolase, EC 3.6.1.5
   GTP + 2 H2O => GMP + 2 H+ + 2 Phosphate  (cytosol)
   Genes: k141_52_2

51. Guanylate kinase (GMP:ATP), EC 2.7.4.8
   ATP + GMP <=> ADP + GDP  (cytosol)
   Genes: k141_62_57

52. GTP amine hydrolysis (spontaneous)
   GTP + H2O + H+ => Ammonium + XTP  (cytosol)
   Genes: none (spontaneous)

53. Nucleoside triphosphate pyrophosphorylase (xtp), EC 3.6.1.-, 3.6.1.66
   H2O + XTP => H+ + Diphosphate + Xanthosine 5'-phosphate  (cytosol)
   Genes: k141_27_32 or k141_74_84

54. Guanine deaminase, EC 3.5.4.3
   Guanine + H2O + H+ => Ammonium + Xanthine  (cytosol)
   Genes: k141_40_10

55. Guanine phosphoribosyltransferase, EC 2.4.2.22, 2.4.2.7, 2.4.2.8
   Guanine + 5-Phospho-alpha-D-ribose 1-diphosphate => GMP + Diphosphate  (cytosol)
   Genes: k141_54_33 or k141_79_105

56. Inosine hydrolase, EC 3.2.2.1, 3.2.2.2, 3.2.2.8
   H2O + Inosine => Hypoxanthine + D-Ribose  (cytosol)
   Genes: k141_39_1 or k141_62_27

57. Linear diguanylate phosphodiesterase
   5-Phosphoguanylyl(3->5)guanosine + H2O => 2 GMP + H+  (cytosol)

58. Nucleoside-diphosphate kinase (ATP:GDP), EC 2.7.4.6
   ATP + GDP <=> ADP + GTP  (cytosol)
   Genes: k141_9_29

59. Nucleoside-diphosphate kinase (ATP:UDP), EC 2.7.4.6
   ATP + UDP <=> ADP + UTP  (cytosol)
   Genes: k141_9_29

60. Nucleoside triphosphate pyrophosphorylase (utp), EC 3.6.1.8, 3.6.1.9
   H2O + UTP => H+ + Diphosphate + UMP  (cytosol)
   Genes: k141_27_32 or k141_74_84

61. Ribonucleoside triphosphate reductase  UTP, EC 1.17.4.2
   Reduced thioredoxin + UTP => DUTP + H2O + Oxidized thioredoxin  (cytosol)
   Genes: k141_41_3 or k141_62_187 or (k141_62_186 and k141_62_187)

62. Ribonucleoside-triphosphate reductase (UTP) (flavodoxin)
   Flavodoxin (reduced) - obsolete + UTP => DUTP + Flavodoxin (oxidized) - obsolete + H2O  (cytosol)
   Genes: k141_62_187 or (k141_62_186 and k141_62_187)

63. Nicotinate-nucleotide adenylyltransferase, EC 2.7.7.1, 2.7.7.18
   ATP + H+ + Nicotinate D-ribonucleotide <=> Deamino-NAD+ + Diphosphate  (cytosol)
   Genes: k141_59_53

64. Nucleoside-triphosphatase (GTP), EC 3.6.1.15, 3.6.1.5, 3.6.5.1, 3.6.5.2, 3.6.5.3, 3.6.5.4, 3.6.5.5, 3.6.5.6
   GTP + H2O => GDP + H+ + Phosphate  (cytosol)
   Genes: k141_52_145 or k141_59_119 or k141_9_14 or (k141_59_118 and k141_59_119)

65. Nucleoside triphosphate pyrophosphorylase (gtp), EC 3.6.1.-, 3.6.1.8, 3.6.1.9
   GTP + H2O => GMP + H+ + Diphosphate  (cytosol)
   Genes: k141_27_32 or k141_66_107 or k141_66_5 or k141_74_84

66. Nucleoside triphosphate tripolyhydrolase
   GTP + H2O => Guanosine + Inorganic triphosphate  (cytosol)
   Genes: k141_67_3

67. Pyruvate kinase(2), EC 2.7.1.40
   H+ + Phosphoenolpyruvate + UDP => Pyruvate + UTP  (cytosol)
   Genes: k141_59_12

68. Pyruvate kinase(3), EC 2.7.1.40
   GDP + H+ + Phosphoenolpyruvate => GTP + Pyruvate  (cytosol)
   Genes: k141_59_12

69. Ribonucleoside-diphosphate reductase (ADP), EC 1.17.4.1
   ADP + Reduced thioredoxin => DADP + H2O + Oxidized thioredoxin  (cytosol)
   Genes: k141_41_3 or k141_66_5 or (k141_66_3 and k141_66_5) or (k141_66_3 and k141_66_5 and k141_66_6)

70. Ribonucleoside-diphosphate reductase (ADP) (glutaredoxin)
   ADP + Glutaredoxin (reduced) => DADP + Glutaredoxin (oxidized) + H2O  (cytosol)
   Genes: k141_66_3 and k141_66_5

71. Ribonucleoside-diphosphate reductase (GDP), EC 1.17.4.1
   GDP + Reduced thioredoxin => DGDP + H2O + Oxidized thioredoxin  (cytosol)
   Genes: k141_41_3 or k141_66_5 or (k141_66_3 and k141_66_5) or (k141_66_3 and k141_66_5 and k141_66_6)

72. Deoxyguanylate kinase (dGMP:ATP), EC 2.7.4.12, 2.7.4.13, 2.7.4.8
   ATP + DGMP <=> ADP + DGDP  (cytosol)
   Genes: k141_62_57

73. Nucleoside-diphosphate kinase (ATP:dGDP), EC 2.7.4.6
   ATP + DGDP <=> ADP + DGTP  (cytosol)
   Genes: k141_9_29

74. Nucleoside triphosphate pyrophosphorylase (dgtp), EC 3.6.1.-, 3.6.1.19, 3.6.1.9
   DGTP + H2O => DGMP + H+ + Diphosphate  (cytosol)
   Genes: k141_27_32 or k141_66_107 or k141_74_84

75. Nucleoside triphosphate tripolyhydrolase, EC 3.1.5.1
   DGTP + H2O => Deoxyguanosine + Inorganic triphosphate  (cytosol)
   Genes: k141_67_3

76. Ribonucleoside-diphosphate reductase (GDP) (glutaredoxin)
   GDP + Glutaredoxin (reduced) => DGDP + Glutaredoxin (oxidized) + H2O  (cytosol)
   Genes: k141_66_3 and k141_66_5

77. Ribonucleoside-diphosphate reductase (UDP), EC 1.17.4.1
   Reduced thioredoxin + UDP => DUDP + H2O + Oxidized thioredoxin  (cytosol)
   Genes: k141_41_3 or k141_66_5 or (k141_66_3 and k141_66_5) or (k141_66_3 and k141_66_5 and k141_66_6)

78. Ribonucleoside-diphosphate reductase (UDP) (glutaredoxin)
   Glutaredoxin (reduced) + UDP => DUDP + Glutaredoxin (oxidized) + H2O  (cytosol)
   Genes: k141_66_3 and k141_66_5

79. Ribonucleoside triphosphate reductase  ATP, EC 1.17.4.2
   ATP + Reduced thioredoxin => DATP + H2O + Oxidized thioredoxin  (cytosol)
   Genes: k141_41_3 or k141_62_187 or (k141_62_186 and k141_62_187)

80. Ribonucleoside-triphosphate reductase (ATP) (flavodoxin)
   ATP + Flavodoxin (reduced) - obsolete => DATP + Flavodoxin (oxidized) - obsolete + H2O  (cytosol)
   Genes: k141_62_187 or (k141_62_186 and k141_62_187)

81. Ribonucleoside triphosphate reductase  GTP, EC 1.17.4.2
   GTP + Reduced thioredoxin => DGTP + H2O + Oxidized thioredoxin  (cytosol)
   Genes: k141_41_3 or k141_62_187 or (k141_62_186 and k141_62_187)

82. Ribonucleoside-triphosphate reductase (GTP) (flavodoxin)
   Flavodoxin (reduced) - obsolete + GTP => DGTP + Flavodoxin (oxidized) - obsolete + H2O  (cytosol)
   Genes: k141_62_187 or (k141_62_186 and k141_62_187)

83. Thymidine kinase (ATP:thymidine), EC 2.7.1.145, 2.7.1.21
   ATP + Thymidine => ADP + DTMP + H+  (cytosol)
   Genes: k141_66_183

84. Xanthosine hydrolase, EC 3.2.2.1
   H2O + Xanthosine => D-Ribose + Xanthine  (cytosol)
   Genes: k141_62_27

Genes: k141_52_105, k141_9_29, k141_74_29, k141_59_11, k141_59_7, k141_54_33, k141_79_105, k141_54_5, k141_40_10, k141_62_118, k141_79_97, k141_40_14, k141_62_57, k141_39_10, k141_39_9, k141_62_100, k141_62_94, k141_66_183, k141_66_122, k141_27_32, k141_52_3, k141_74_84, k141_52_2, k141_39_1, k141_62_27, k141_59_53, k141_52_145, k141_59_119, k141_9_14, k141_59_118, k141_27_31, k141_66_107, k141_66_5, k141_52_100, k141_67_3, k141_59_12, k141_41_3, k141_66_3, k141_66_6, k141_62_187, k141_62_186, k141_54_17, k141_79_153, k141_26_35, k141_74_43

Subsystem: Nucleotide Salvage Pathway